# Two-component system - Brevundimonas sp. GW460-12-10-14-LB2
KEGG pathway brg02020
Organism: Brevundimonas sp. GW460-12-10-14-LB2 (Prokaryotes > Bacteria > Alphaproteobacteria > Brevundimonas)
Genes are placed on KEGG's reference pathway by orthology. The organism may not use every step.
Class: Environmental Information Processing > Signal transduction

[Interactions and regulation (reference wiring, genes placed by orthology)]
- Orthophosphate is linked to A4249_09000 [phoR] (relation type not given).
- A4249_09000 [phoR] activates A4249_08975 [phoB] by phosphorylation.
- Potassium cation is linked to A4249_09835 [envZ] (relation type not given).
- A4249_09835 [envZ] activates A4249_09830 [ompR] by phosphorylation.
- L-Noradrenaline/L-Adrenaline activates A4249_11495 [qseC].
- A4249_11495 [qseC] activates A4249_11500 [qseB] by phosphorylation.
- A4249_11500 [qseB] induces expression of A4249_02730 [fliC] group (A4249_02730 [fliC], A4249_02735 [fliC], A4249_02740 [fliC], A4249_02745 [fliC], A4249_02755 [fliC]) and A4249_15335 [motA].
- Potassium cation activates A4249_15635 [kdpD].
- A4249_15635 [kdpD] activates A4249_15630 [kdpE] by phosphorylation.
- A4249_15630 [kdpE] induces expression of A4249_15655 [kdpA], A4249_15650 [kdpB] and A4249_15640 [kdpC].
- A4249_13595 [glnD] activates A4249_05680 [glnB].
- Nitrogen is linked to A4249_04820 [ntrY] (relation type not given).
- A4249_04820 [ntrY] activates A4249_04825 [ntrX] by phosphorylation.
- Succinate/(S)-Malate/L-Aspartate is linked to A4249_04425 [dctB] (relation type not given).
- A4249_04425 [dctB] activates A4249_04420 [dctD] by phosphorylation.
- A4249_04420 [dctD] induces expression of A4249_04430 [dctA].
- L-Noradrenaline/L-Adrenaline is linked to A4249_11495 [qseC] (relation type not given).
- A4249_12165 [chvG] activates A4249_12170 [chvI] by phosphorylation.
- The complex of A4249_15570 [cheA] + A4249_09460 [mcp] group (A4249_09460 [mcp], A4249_00610 [mcp], A4249_10290 [mcp], A4249_15015 [mcp], A4249_15555 [mcp], A4249_02105 [mcp], A4249_02125 [mcp]) + A4249_15020 [cheW]/A4249_15575 [cheW] activates A4249_15255 [cheY] group (A4249_15255 [cheY], A4249_15565 [cheY], A4249_15590 [cheY], A4249_02245 [cheY]) and A4249_15585 [cheB] by phosphorylation.
- A4249_15585 [cheB] inhibits A4249_09460 [mcp] group by demethylation.
- A4249_15250 [cheR]/A4249_15580 [cheR] activates A4249_09460 [mcp] group by methylation.
- A4249_10365 [divJ] activates pleD and A4249_08360 [divK] by phosphorylation.
- A4249_08360 [divK] activates A4249_10465 [pleC].
- A4249_08360 [divK] indirectly inhibits A4249_15245 [cckA].
- A4249_15245 [cckA] activates A4249_15260 [chpT] by phosphorylation.
- A4249_15260 [chpT] inhibits A4249_10970 [cpdR] by phosphorylation.
- A4249_15260 [chpT] activates A4249_10335 [ctrA] by phosphorylation.
- A4249_10465 [pleC] activates pleD by phosphorylation.
- pleD is linked to 3',5'-Cyclic diGMP (relation type not given).
- Oxygen is linked to A4249_15545 [fixL] (relation type not given).
- A4249_15545 [fixL] activates fixJ by phosphorylation.
- A4249_15075 [regB]/A4249_04475 [regB] activates A4249_15080 [regA]/A4249_04480 [regA] by phosphorylation.
- A4249_15080 [regA]/A4249_04480 [regA] induces expression of A4249_07780 [CYC]/A4249_15105 [CYC], A4249_02560 [UQCRFS1], A4249_02565 [CYTB], A4249_02570 [CYC1], A4249_11600 [cydA] and A4249_11605 [cydB].

[Genes]
- A4249_09000: ATPase [K07636; EC 2.7.13.3]
- A4249_08975: DNA-binding response regulator [K07657]
- A4249_14895: phosphate ABC transporter substrate-binding protein [K02040]
- A4249_12640: PA-phosphatase [K09474; EC 3.1.3.2]
- A4249_09835: two-component sensor histidine kinase [K07638; EC 2.7.13.3]
- A4249_09830: DNA-binding response regulator [K07659]
- A4249_10820: serine protease [K04771; EC 3.4.21.107]
- A4249_12860: endopeptidase [K04771; EC 3.4.21.107]
- A4249_03370: cation transporter [K07787]
- A4249_11495: two-component sensor histidine kinase [K07645; EC 2.7.13.3]
- A4249_11500: DNA-binding response regulator [K07666]
- A4249_02730: flagellin [K02406]
- A4249_02735: flagellin [K02406]
- A4249_02740: flagellin [K02406]
- A4249_02745: flagellin [K02406]
- A4249_02755: flagellin [K02406]
- A4249_15335: flagellar motor stator protein MotA [K02556]
- A4249_15635: histidine kinase [K07646; EC 2.7.13.3]
- A4249_15630: DNA-binding response regulator [K07667]
- A4249_15655: potassium-transporting ATPase subunit KdpA [K01546]
- A4249_15650: potassium-transporting ATPase subunit B [K01547; EC 7.2.2.6]
- A4249_15640: ATPase [K01548]
- A4249_05945: heme A synthase [K02259; EC 1.17.99.9]
- A4249_15375: chromosomal replication initiation protein DnaA [K02313]
- A4249_12455: hypothetical protein [K14205; EC 2.3.2.3]
- A4249_12165: histidine kinase [K14980; EC 2.7.13.3]
- A4249_12170: DNA-binding response regulator [K14981]
- A4249_04865: D-alanyl-D-alanine carboxypeptidase [K07260; EC 3.4.17.14]
- A4249_14350: hypothetical protein [K07346]
- A4249_15170: hypothetical protein [K07346]
- A4249_15175: hypothetical protein [K07347]
- A4249_14345: hypothetical protein [K07347]
- A4249_12040: fimbrial protein [K02651]
- A4249_13550: hypothetical protein [K02651]
- A4249_12030: Flp pilus assembly protein CpaB [K02279]
- A4249_12025: pilus assembly protein CpaC [K02280]
- A4249_12015: pilus assembly protein CpaE [K02282]
- A4249_12010: protein kinase [K02283; EC 7.4.2.8]
- A4249_12005: secretion protein F [K12510]
- A4249_12000: type II secretion system protein [K12511]
- A4249_14370: hypothetical protein [K27080]
- A4249_13595: bifunctional uridylyltransferase/uridylyl-removing protein [K00990; EC 2.7.7.59]
- A4249_05680: transcriptional regulator [K04751]
- glnA (A4249_05675): glutamine synthetase [K01915; EC 6.3.1.2]
- A4249_04820: PAS domain-containing sensor histidine kinase [K13598; EC 2.7.13.3]
- A4249_04825: sigma-54-dependent Fis family transcriptional regulator [K13599]
- A4249_10475: acetyl-CoA acetyltransferase [K00626; EC 2.3.1.9]
- A4249_12610: acetyl-CoA acetyltransferase [K00626; EC 2.3.1.9]
- A4249_11170: acetyl-CoA acetyltransferase [K00626; EC 2.3.1.9]
- A4249_14645: acetyl-CoA acetyltransferase [K00626; EC 2.3.1.9]
- A4249_04425: histidine kinase [K10125; EC 2.7.13.3]
- A4249_04420: Fis family transcriptional regulator [K10126]
- A4249_04430: C4-dicarboxylate transporter [K11103]
- A4249_16080: RNA polymerase factor sigma-54 [K03092]
- A4249_15250: chemotaxis protein CheR [K00575; EC 2.1.1.80]
- A4249_15580: chemotaxis protein [K00575; EC 2.1.1.80]
- A4249_09460: chemotaxis protein [K03406]
- A4249_00610: chemotaxis protein [K03406]
- A4249_10290: chemotaxis protein [K03406]
- A4249_15015: chemotaxis protein [K03406]
- A4249_15555: chemotaxis protein [K03406]
- A4249_02105: chemotaxis protein [K03406]
- A4249_02125: chemotaxis protein [K03406]
- A4249_15020: chemotaxis protein CheW [K03408]
- A4249_15575: chemotaxis protein CheW [K03408]
- A4249_15570: chemotaxis protein CheA [K03407; EC 2.7.13.3]
- A4249_15255: two-component system response regulator [K03413]
- A4249_15565: Fis family transcriptional regulator [K03413]
- A4249_15590: hypothetical protein [K03413]
- A4249_02245: two-component system response regulator [K03413]
- A4249_15585: chemotaxis response regulator protein-glutamate methylesterase [K03412; EC 3.1.1.61, 3.5.1.44]
- A4249_15485: histidine kinase [K11354; EC 2.7.13.3]
- A4249_10465: PAS domain-containing sensor histidine kinase [K07716; EC 2.7.13.3]
- pleD (A4249_08355): PleD family two-component system response regulator [K02488; EC 2.7.7.65]
- A4249_10365: two-component sensor histidine kinase [K11357; EC 2.7.13.3]
- A4249_08360: two-component system response regulator [K11443]
- A4249_15245: hybrid sensor histidine kinase/response regulator [K13587; EC 2.7.13.3]
- A4249_15260: histidine phosphotransferase [K13588]
- A4249_10335: DNA-binding response regulator [K13584]
- A4249_10970: MFS transporter [K13589]
- A4249_15545: PAS domain-containing sensor histidine kinase [K14986; EC 2.7.13.3]
- fixJ (A4249_15540): DNA-binding response regulator [K14987]
- A4249_09770: sigma-54-dependent Fis family transcriptional regulator [K10943]
- A4249_15075: two-component sensor histidine kinase [K15011; EC 2.7.13.3]
- A4249_04475: histidine kinase [K15011; EC 2.7.13.3]
- A4249_15080: two-component system response regulator [K15012]
- A4249_04480: two-component system response regulator [K15012]
- A4249_02560: ubiquinol-cytochrome c reductase iron-sulfur subunit [K00411; EC 7.1.1.8]
- A4249_02565: ubiquinol cytochrome C oxidoreductase [K00412]
- A4249_02570: cytochrome C [K00413]
- A4249_07780: cytochrome C [K08738]
- A4249_15105: cytochrome C [K08738]
- A4249_11600: cytochrome D ubiquinol oxidase subunit I [K00425; EC 7.1.1.7]
- A4249_11605: ubiquinol oxidase subunit II [K00426; EC 7.1.1.7]
- A4249_08460: type I secretion protein TolC [K12340]
- A4249_12315: polysaccharide biosynthesis protein [K01991]
- A4249_04225: phosphotyrosine protein phosphatase [K25307; EC 3.1.3.48]
- A4249_02395: hypothetical protein [K07165]
- A4249_09540: hypothetical protein [K07165]
- A4249_02115: hypothetical protein [K20974; EC 2.7.13.3]
- A4249_11105: response regulator receiver protein [K20974; EC 2.7.13.3]
- A4249_12850: hypothetical protein [K20974; EC 2.7.13.3]
- A4249_04115: hybrid sensor histidine kinase/response regulator [K20974; EC 2.7.13.3]
- A4249_08710: response regulator receiver protein [K20974; EC 2.7.13.3]
- A4249_00335: hybrid sensor histidine kinase/response regulator [K20974; EC 2.7.13.3]
- A4249_14210: hypothetical protein [K20974; EC 2.7.13.3]
